Cardiolipin Biosynthesis CL(18:4(6Z,9Z,12Z,15Z)/16:1(9Z)/14:0/16:0) (SMP0316087)

Organism: Mus musculus
Category: Metabolite Pathway / Metabolic

Description:
Cardiolipin (CL) is an important component of the inner mitochondrial membrane where it constitutes about 20% of the total lipid composition. It is essential for the optimal function of numerous enzymes that are involved in mitochondrial energy metabolism (Wikipedia). Cardiolipin biosynthesis occurs mainly in the mitochondria, but there also exists an alternative synthesis route for CDP-diacylglycerol that takes place in the endoplasmic reticulum. This second route may supplement this pathway. All membrane-localized enzymes are coloured dark green in the image. First, dihydroxyacetone phosphate (or glycerone phosphate) from glycolysis is used by the cytosolic enzyme glycerol-3-phosphate dehydrogenase [NAD(+)] to synthesize sn-glycerol 3-phosphate. Second, the mitochondrial outer membrane enzyme glycerol-3-phosphate acyltransferase esterifies an acyl-group to the sn-1 position of sn-glycerol 3-phosphate to form 1-acyl-sn-glycerol 3-phosphate (lysophosphatidic acid or LPA). Third, the enzyme 1-acyl-sn-glycerol-3-phosphate acyltransferase converts LPA into phosphatidic acid (PA or 1,2-diacyl-sn-glycerol 3-phosphate) by esterifying an acyl-group to the sn-2 position of the glycerol backbone. PA is then transferred to the inner mitochondrial membrane to continue cardiolipin synthesis. Fourth, magnesium-dependent phosphatidate cytidylyltransferase catalyzes the conversion of PA into CDP-diacylglycerol. Fifth, CDP-diacylglycerol--glycerol-3-phosphate 3-phosphatidyltransferase synthesizes phosphatidylglycerophosphate (PGP). Sixth, phosphatidylglycerophosphatase and protein-tyrosine phosphatase dephosphorylates PGP to form phosphatidylglycerol (PG). Last, cardiolipin synthase catalyzes the synthesis of cardiolipin by transferring a phosphatidyl group from a second CDP-diacylglycerol to PG. It requires a divalent metal cation cofactor.

References:
PMID 3027100, PMID 3755721, PMID 3015943, PMID 1721057, PMID 16682971, PMID 16141072